One subsystem of output_pathwaytools_LF82 (PaulineGHG/aucomana), a genome-scale metabolic model of an organism or community that the file does not name: 3 reactions and 1 gene.

- pyruvate + H+ -> acetaldehyde + CO2 in the cytosol. Pyruvate dehydrogenase [cytochrome], encoded by LF82_1694.
- pyruvate + acetaldehyde + H+ -> acetoin + CO2 in the cytosol. Pyruvate dehydrogenase [cytochrome], encoded by LF82_1694.
- 2 acetaldehyde -> acetoin in the cytosol. Pyruvate dehydrogenase [cytochrome], encoded by LF82_1694.

Subsystem: pyruvate fermentation to acetoin III